BiGGr 562_19193: Inorganic Ion Transport and Metabolism
Organism: Escherichia coli (genome 562.19193)
68 reactions and 68 genes.
The model file names no subsystems; reactions are grouped by the subsystem or pathway that their identifiers have in BiGG, VMH, KEGG or MetaCyc, so a group may be only a fragment of its pathway.

1. sulfate transport via ABC system (periplasm) (SULabcpp), EC 3.6.3.25
   ATP(4-) [cytosol] + water [cytosol] + sulfate [periplasm] → ADP(3-) [cytosol] + hydron [cytosol] + hydrogenphosphate [cytosol] + sulfate [cytosol]
   Genes: (JJELMMLE_02622 and JJELMMLE_02623 and JJELMMLE_02621 and JJELMMLE_02624) or (JJELMMLE_00813 and JJELMMLE_00814 and JJELMMLE_00812) or (JJELMMLE_02621 and JJELMMLE_02622 and JJELMMLE_02623 and JJELMMLE_04302)

2. nitrite transport in via proton symport, reversible (periplasm) (NO2t2rpp)
   hydron [periplasm] + nitrite [periplasm] ⇌ hydron [cytosol] + nitrite [cytosol]
   Genes: JJELMMLE_01312 or JJELMMLE_03718

3. chloride transport out via proton antiport (2:1) (periplasm) (CLt3_2pp)
   2 chloride [periplasm] + hydron [cytosol] → 2 chloride [cytosol] + hydron [periplasm]
   Genes: JJELMMLE_00153

4. potassium transport in via proton symport (periplasm) (Kt2pp)
   hydron [periplasm] + potassium(1+) [periplasm] → hydron [cytosol] + potassium(1+) [cytosol]
   Genes: (JJELMMLE_04225 and JJELMMLE_01382 and JJELMMLE_03653) or JJELMMLE_01339 or JJELMMLE_04126

5. selenate glutathione reductase (SELGTHR)
   4 glutathionate(1-) + 2 hydron + selenite(2-) → selenodiglutathione(2-) + glutathione disulfide(2-) + 3 water  (cytosol)

6. selenate glutathione reductase II (SELGTHR2)
   selenodiglutathione(2-) + hydron + NADPH(4-) → glutathioselenol(1-) + glutathionate(1-) + NADP(3-)  (cytosol)

7. selenate glutathione reductase III (SELGTHR3)
   glutathioselenol(1-) + NADPH(4-) → glutathionate(1-) + NADP(3-) + selanide  (cytosol)

8. arsenate reductase (ASR), EC 1.20.4.1
   arsenate(3-) + 2 glutathionate(1-) → arsenite(3-) + glutathione disulfide(2-) + water  (cytosol)
   Genes: JJELMMLE_02691

9. magnesium (Mg+2) transport in/out via proton antiport (periplasm) (MG2t3_2pp)
   2 hydron [cytosol] + magnesium(2+) [periplasm] ⇌ 2 hydron [periplasm] + magnesium(2+) [cytosol]

10. aerobactin secretion (to periplasm) (ARBTNtpp)
   aerobactinate(3-) [cytosol] + hydron [periplasm] → aerobactinate(3-) [periplasm] + hydron [cytosol]

11. enterochelin transport (secretion periplasm) (FEENTERtex)
   enterobactin [periplasm] + hydron [periplasm] → enterobactin [extracellular space] + hydron [cytosol]
   Genes: JJELMMLE_03380

12. ferroxidase (FEROpp), EC 1.16.3.1
   4 iron(2+) + 4 hydron + dioxygen → 4 iron(3+) + 2 water  (periplasm)
   Genes: JJELMMLE_00119 or JJELMMLE_03687

13. iron (III) transport via ABC system (periplasm to cytoplasm) (FE3abcpp), EC 3.6.3.30
   ATP(4-) [cytosol] + iron(3+) [periplasm] + water [cytosol] → ADP(3-) [cytosol] + iron(3+) [cytosol] + hydron [cytosol] + hydrogenphosphate [cytosol]

14. cadmium (Cd+2) transport out via proton antiport (periplasm) (CD2t3pp)
   cadmium(2+) [cytosol] + hydron [periplasm] → cadmium(2+) [periplasm] + hydron [cytosol]
   Genes: JJELMMLE_04299 or JJELMMLE_00801

15. cadmium (+2) transport in via permease (no H+) (CD2tpp)
   cadmium(2+) [periplasm] → cadmium(2+) [cytosol]
   Genes: JJELMMLE_03384

16. Cadmium (Cd+2) ABC transporter (periplasm) (CD2abcpp), EC 3.6.3.3, 3.6.3.46
   ATP(4-) [cytosol] + cadmium(2+) [cytosol] + water [cytosol] → ADP(3-) [cytosol] + cadmium(2+) [periplasm] + hydron [cytosol] + hydrogenphosphate [cytosol]
   Genes: JJELMMLE_03823

17. iron (II) transport in via proton symport (periplasm) (FE2t2pp)
   iron(2+) [periplasm] + hydron [periplasm] → iron(2+) [cytosol] + hydron [cytosol]
   Genes: JJELMMLE_02594

18. iron (Fe+2) transport out via proton antiport (periplasm) (FE2t3pp)
   iron(2+) [cytosol] + hydron [periplasm] → iron(2+) [periplasm] + hydron [cytosol]
   Genes: JJELMMLE_04299

19. iron (II) transport via ABC system (periplasm) (FE2abcpp)
   ATP(4-) [cytosol] + iron(2+) [periplasm] + water [cytosol] → ADP(3-) [cytosol] + iron(2+) [cytosol] + hydron [cytosol] + hydrogenphosphate [cytosol]
   Genes: JJELMMLE_03763

20. iron (+2) transport in via permease (no H+) (FE2tpp)
   iron(2+) [periplasm] → iron(2+) [cytosol]
   Genes: JJELMMLE_03384

21. sodium proton antiporter (H:NA is 1.5) (periplasm) (NAt3_1p5pp)
   3 hydron [periplasm] + 2 sodium(1+) [cytosol] → 3 hydron [cytosol] + 2 sodium(1+) [periplasm]
   Genes: JJELMMLE_01271

22. calcium / sodium antiporter (1:1) (CAt6pp)
   calcium(2+) [cytosol] + sodium(1+) [periplasm] ⇌ calcium(2+) [periplasm] + sodium(1+) [cytosol]
   Genes: JJELMMLE_03564

23. sodium proton antiporter (H:NA is 2) (periplasm) (NAt3_2pp)
   2 hydron [periplasm] + sodium(1+) [cytosol] → 2 hydron [cytosol] + sodium(1+) [periplasm]
   Genes: JJELMMLE_00016

24. sodium transport out via proton antiport (cytoplasm to periplasm) (NAt3pp)
   hydron [periplasm] + sodium(1+) [cytosol] → hydron [cytosol] + sodium(1+) [periplasm]
   Genes: JJELMMLE_00894 or JJELMMLE_01304

25. zinc (Zn+2) transport out via proton antiport (periplasm) (ZN2t3pp)
   hydron [periplasm] + zinc(2+) [cytosol] → hydron [cytosol] + zinc(2+) [periplasm]
   Genes: JJELMMLE_04299 or JJELMMLE_00801

26. zinc (Zn+2) transport via ABC system (periplasm) (ZNabcpp), EC 3.6.3.5
   ATP(4-) [cytosol] + water [cytosol] + zinc(2+) [periplasm] → ADP(3-) [cytosol] + hydron [cytosol] + hydrogenphosphate [cytosol] + zinc(2+) [cytosol]
   Genes: JJELMMLE_01971 and JJELMMLE_01970 and JJELMMLE_01969

27. Zinc (Zn+2) ABC transporter, efflux (periplasm) (ZN2abcpp), EC 3.6.3.5
   ATP(4-) [cytosol] + water [cytosol] + zinc(2+) [cytosol] → ADP(3-) [cytosol] + hydron [cytosol] + hydrogenphosphate [cytosol] + zinc(2+) [periplasm]
   Genes: JJELMMLE_03823

28. zinc transport in via permease (no H+) (ZN2tpp)
   zinc(2+) [periplasm] → zinc(2+) [cytosol]
   Genes: JJELMMLE_03384

29. potassium transport out via proton antiport (periplasm) (Kt3pp)
   hydron [periplasm] + potassium(1+) [cytosol] → hydron [cytosol] + potassium(1+) [periplasm]
   Genes: JJELMMLE_03701 or JJELMMLE_00046 or JJELMMLE_01304 or JJELMMLE_00894

30. Potassium ABC transporter (periplasm) (Kabcpp), EC 3.6.3.10, 3.6.3.12
   ATP(4-) [cytosol] + water [cytosol] + potassium(1+) [periplasm] → ADP(3-) [cytosol] + hydron [cytosol] + potassium(1+) [cytosol] + hydrogenphosphate [cytosol]
   Genes: JJELMMLE_00747 and JJELMMLE_00746 and JJELMMLE_00745

31. mercury (Hg+2) transport out via proton antiport (periplasm) (HG2t3pp)
   hydron [periplasm] + mercury(2+) [cytosol] → hydron [cytosol] + mercury(2+) [periplasm]
   Genes: JJELMMLE_04299

32. sulfate transport in via proton symport (periplasm to cytoplasm) (SO4t2pp)
   hydron [periplasm] + sulfate [periplasm] → hydron [cytosol] + sulfate [cytosol]
   Genes: JJELMMLE_02613

33. Cuprous Oxidase (Cu+1) (CU1Opp), EC 1.16.3
   4 copper(1+) + 4 hydron + dioxygen → 4 copper(2+) + 2 water  (periplasm)
   Genes: JJELMMLE_00119

34. copper transport in via permease (no H+) (CU2tpp)
   copper(2+) [periplasm] → copper(2+) [cytosol]
   Genes: JJELMMLE_03384

35. Copper (Cu+2) ABC transporter (periplasm) (CU2abcpp), EC 3.6.3, 3.6.3.4
   ATP(4-) [cytosol] + copper(2+) [cytosol] + water [cytosol] → ADP(3-) [cytosol] + copper(2+) [periplasm] + hydron [cytosol] + hydrogenphosphate [cytosol]
   Genes: JJELMMLE_03823

36. cobalt (Co+2) transport out via proton antiport (periplasm) (COBALT2t3pp)
   cobalt(2+) [cytosol] + hydron [periplasm] → cobalt(2+) [periplasm] + hydron [cytosol]
   Genes: JJELMMLE_00801 or JJELMMLE_04299

37. cobalt transport in via permease (no H+) (COBALT2tpp)
   cobalt(2+) [periplasm] → cobalt(2+) [cytosol]
   Genes: JJELMMLE_03384 or JJELMMLE_04193

38. Cobalt (Co+2) ABC transporter (periplasm) (COBALT2abcpp)
   ATP(4-) [cytosol] + cobalt(2+) [cytosol] + water [cytosol] → ADP(3-) [cytosol] + cobalt(2+) [periplasm] + hydron [cytosol] + hydrogenphosphate [cytosol]
   Genes: JJELMMLE_03823

39. calcium (Ca+2) transport out via proton antiport (periplasm) (CA2t3pp)
   calcium(2+) [cytosol] + hydron [periplasm] → calcium(2+) [periplasm] + hydron [cytosol]
   Genes: JJELMMLE_01304

40. nickle (Ni+2) transport out via proton antiport (periplasm) (NI2t3pp)
   hydron [periplasm] + nickel(2+) [cytosol] → hydron [cytosol] + nickel(2+) [periplasm]
   Genes: JJELMMLE_04299 or JJELMMLE_00801

41. nickel transport via ABC system (uptake, periplasm) (NI2uabcpp), EC 3.6.3.24
   ATP(4-) [cytosol] + water [cytosol] + nickel(2+) [periplasm] → ADP(3-) [cytosol] + hydron [cytosol] + nickel(2+) [cytosol] + hydrogenphosphate [cytosol]
   Genes: (JJELMMLE_03834 and JJELMMLE_03830 and JJELMMLE_03833 and JJELMMLE_03831 and JJELMMLE_03832) or JJELMMLE_04668

42. Nickle (Ni+2) ABC transporter (periplasm) (NI2abcpp), EC 3.6.3.24
   ATP(4-) [cytosol] + water [cytosol] + nickel(2+) [cytosol] → ADP(3-) [cytosol] + hydron [cytosol] + nickel(2+) [periplasm] + hydrogenphosphate [cytosol]
   Genes: JJELMMLE_03823

43. nickel (+2) transport in via permease (no H+) (NI2tpp)
   nickel(2+) [periplasm] → nickel(2+) [cytosol]
   Genes: JJELMMLE_04193

44. manganese (Mn+2) transport out via proton antiport (periplasm) (MN2t3pp)
   hydron [periplasm] + manganese(2+) [cytosol] → hydron [cytosol] + manganese(2+) [periplasm]
   Genes: JJELMMLE_04299 or JJELMMLE_00801

45. manganese transport in via permease (no H+) (MN2tpp)
   manganese(2+) [periplasm] → manganese(2+) [cytosol]
   Genes: JJELMMLE_03384

46. phosphate reversible transport via symport (periplasm) (PIt2rpp)
   hydron [periplasm] + hydrogenphosphate [periplasm] → hydron [cytosol] + hydrogenphosphate [cytosol]
   Genes: JJELMMLE_03853 or JJELMMLE_03338

47. nitrate transport in via nitrite antiport (periplasm) (NO3t7pp)
   nitrite [cytosol] + nitrate [periplasm] → nitrite [periplasm] + nitrate [cytosol]
   Genes: JJELMMLE_01312 or JJELMMLE_01543

48. Enterochelin Esterase (ENTERES), EC 3.1.1
   enterobactin + 3 water → 3 N-(2,3-dihydroxybenzoyl)-L-serinate + 3 hydron  (cytosol)
   Genes: JJELMMLE_00638

49. Copper (Cu +1) ABC transporter (periplasm) (CU1abcpp), EC 3.6.3.54
   ATP(4-) [cytosol] + copper(1+) [cytosol] + water [cytosol] → ADP(3-) [cytosol] + copper(1+) [periplasm] + hydron [cytosol] + hydrogenphosphate [cytosol]
   Genes: JJELMMLE_00488

50. Mercury (Hg+2) ABC transporter (periplasm) (HG2abcpp)
   ATP(4-) [cytosol] + water [cytosol] + mercury(2+) [cytosol] → ADP(3-) [cytosol] + hydron [cytosol] + mercury(2+) [periplasm] + hydrogenphosphate [cytosol]
   Genes: JJELMMLE_03823

51. silver transport out via proton antiport (AGt3)
   silver(1+) [cytosol] + hydron [extracellular space] → silver(1+) [extracellular space] + hydron [cytosol]
   Genes: JJELMMLE_00624 and JJELMMLE_00626 and JJELMMLE_00625 and JJELMMLE_00627

52. ammonia reversible transport (periplasm) (NH4tpp)
   ammonium [periplasm] ⇌ ammonium [cytosol]
   Genes: JJELMMLE_00456

53. phosphate transport via ABC system (uptake, periplasm) (PIuabcpp), EC 3.6.3.27
   ATP(4-) [cytosol] + water [cytosol] + hydrogenphosphate [periplasm] → ADP(3-) [cytosol] + hydron [cytosol] + 2 hydrogenphosphate [cytosol]
   Genes: JJELMMLE_04100 and JJELMMLE_04102 and JJELMMLE_04103 and JJELMMLE_04101

54. tungstate transport via ABC system (periplasm) (TUNGSabcpp), EC 3.6.3.55
   ATP(4-) [cytosol] + water [cytosol] + tungstate [periplasm] → ADP(3-) [cytosol] + hydron [cytosol] + hydrogenphosphate [cytosol] + tungstate [cytosol]
   Genes: JJELMMLE_00813 and JJELMMLE_00814 and JJELMMLE_00812

55. molybdate transport via ABC system (periplasm) (MOBDabcpp), EC 3.6.3.29
   ATP(4-) [cytosol] + water [cytosol] + molybdate [periplasm] → ADP(3-) [cytosol] + hydron [cytosol] + molybdate [cytosol] + hydrogenphosphate [cytosol]
   Genes: (JJELMMLE_00813 and JJELMMLE_00814 and JJELMMLE_00812) or (JJELMMLE_02621 and JJELMMLE_02622 and JJELMMLE_02623 and JJELMMLE_04302) or (JJELMMLE_02624 and JJELMMLE_02621 and JJELMMLE_02622 and JJELMMLE_02623)

56. Magnesium (Mg+2) ABC transporter (ubtake, periplasm) (MG2uabcpp), EC 3.6.3.2
   ATP(4-) [cytosol] + water [cytosol] + magnesium(2+) [periplasm] → ADP(3-) [cytosol] + hydron [cytosol] + magnesium(2+) [cytosol] + hydrogenphosphate [cytosol]
   Genes: JJELMMLE_04668

57. magnesium (+2) transport in via diffusion (MG2tpp)
   magnesium(2+) [periplasm] → magnesium(2+) [cytosol]
   Genes: JJELMMLE_04193

58. selenatenate transport via ABC system (periplasm) (SELabcpp)
   ATP(4-) [cytosol] + water [cytosol] + selenate [periplasm] → ADP(3-) [cytosol] + hydron [cytosol] + hydrogenphosphate [cytosol] + selenate [cytosol]
   Genes: (JJELMMLE_02622 and JJELMMLE_02621 and JJELMMLE_02624 and JJELMMLE_02623) or (JJELMMLE_02622 and JJELMMLE_02621 and JJELMMLE_04302 and JJELMMLE_02623)

59. selenate reductase (SELR)
   menaquinol-8 + selenate → water + menaquinone-8 + selenite(2-)  (cytosol)
   Genes: JJELMMLE_01696 and JJELMMLE_01697 and JJELMMLE_01695 and JJELMMLE_01694

60. chloride ion transport in via diffusion (periplasm) (CLtipp)
   chloride [periplasm] → chloride [cytosol]
   Genes: JJELMMLE_01699

61. phosphate export via facillated diffusion (periplasm) (PItpp)
   hydrogenphosphate [cytosol] → hydrogenphosphate [periplasm]
   Genes: JJELMMLE_04409

62. aminoalkylphosphonate N-acetyltransferase (AMPNTAT)
   acetyl-CoA(4-) + (aminomethyl)phosphonate(1-) → (acetamidomethyl)phosphonate(1-) + coenzyme A(4-)  (cytosol)
   Genes: JJELMMLE_04486

63. selenite ABC transporter (periplasm) (SLNTabcpp)
   ATP(4-) [cytosol] + water [cytosol] + selenite(2-) [periplasm] → ADP(3-) [cytosol] + hydron [cytosol] + hydrogenphosphate [cytosol] + selenite(2-) [cytosol]
   Genes: (JJELMMLE_02622 and JJELMMLE_02621 and JJELMMLE_02624 and JJELMMLE_02623) or (JJELMMLE_02622 and JJELMMLE_02621 and JJELMMLE_04302 and JJELMMLE_02623)

64. o2 transport via diffusion (periplasm) (O2tpp)
   dioxygen [periplasm] ⇌ dioxygen [cytosol]
   Genes: none (spontaneous)

65. Hydrogen sulfide oxidation (H2SO)
   hydrogen sulfide + 2 dioxygen → 2 hydron + sulfate  (cytosol)

66. NO transport (diffusion) (NOtpp)
   nitric oxide [periplasm] ⇌ nitric oxide [cytosol]
   Genes: none (spontaneous)

67. nitrious oxide transport (diffusion) (N2Otpp)
   dinitrogen oxide [periplasm] ⇌ dinitrogen oxide [cytosol]
   Genes: none (spontaneous)

68. SO2 transport via diffusion (periplasm) (SO2tpp)
   sulfur dioxide [periplasm] ⇌ sulfur dioxide [cytosol]
   Genes: none (spontaneous)